One subsystem of L_lactis_3A (DriesClose/Validation-PaRMMoSaHN), a genome-scale metabolic model of an organism or community that the file does not name: 6 reactions and 7 genes.

1. Acetyl-CoA:acetyl-CoA C-acetyltransferase, EC 2.3.1.16, 2.3.1.9
   2 Acetyl-CoA <-> CoA + Acetoacetyl-CoA  (cytosol)
   Genes: EABAIN_08110 or EABAIN_09725

2. butanoyl-CoA:acetyl-CoA C-butanoyltransferase, EC 2.3.1.9, 2.3.1.16
   Acetyl-CoA + Butyryl-CoA <-> CoA + 3-Oxohexanoyl-CoA  (cytosol)
   Genes: EABAIN_08110 or EABAIN_09725

3. Acetyl-CoA carbon-dioxide ligase, EC 2.1.3.15
   Acetyl-CoA + carboxybiotin -> Malonyl-CoA + BIOT  (cytosol)
   Genes: EABAIN_04220 and EABAIN_04225

4. 3-Hydroxy-2-methylpropanoate:NAD+ oxidoreductase, EC 1.1.1.31
   NAD + (2R)-3-hydroxy-2-methylpropanoate <-> H+ + NADH + (2S)-2-methyl-3-oxopropanoate  (cytosol)
   Genes: EABAIN_12165

5. biotin-carboxyl-carrier-protein:carbon-dioxide ligase (ADP-forming), EC 6.3.4.14
   ATP + H2CO3 + Holo-[carboxylase] -> Phosphate + H+ + ADP + Carboxybiotin-carboxyl-carrier protein  (cytosol)
   Genes: EABAIN_03340 or EABAIN_04215

6. Acetyl-CoA:carbon-dioxide ligase (ADP-forming), EC 2.1.3.15
   Acetyl-CoA + Carboxybiotin-carboxyl-carrier protein -> Malonyl-CoA + Holo-[carboxylase]  (cytosol)
   Genes: EABAIN_04220 and EABAIN_04225

Genes: EABAIN_08110, EABAIN_09725, EABAIN_04220, EABAIN_04225, EABAIN_03340, EABAIN_04215, EABAIN_12165

Subsystem: 3-hydroxypropanoate/4-hydroxybutanate cycle